metaCycRxns (SysBioChalmers/RAVEN): anditomin biosynthesis
Organism: an organism or community that the file does not name
15 reactions.

- Acetyl-CoA + 3 Malonyl-CoA + 2 S-Adenosyl-L-methionine -> 2 S-Adenosyl-homocysteine + 3 CO2 + 4 CoA + 2,4-dihydroxy-3,5,6-trimethylbenzoate. RXN-16072, no gene assigned.
- 2,4-dihydroxy-3,5,6-trimethylbenzoate + A(H2) + O2 -> an oxidized electron carrier + 4,6-dihydroxy-2-(hydroxymethyl)-3,5-dimethylbenzoate + H2O. RXN-16073, no gene assigned. PMID 25216349.
- an oxidized electron carrier + preandiloid B -> preandiloid C + A(H2). RXN-16085, no gene assigned. PMID 25216349.
- 2-Oxoglutarate + preandiloid C + A(H2) + O2 -> an oxidized electron carrier + CO2 + andiconin + Succinate + H2O. RXN-16086, no gene assigned. PMID 25216349.
- an oxidized electron carrier + preandiloid A -> preandiloid B + A(H2). RXN-16084, no gene assigned. PMID 25216349.
- andilesin B + A(H2) -> an oxidized electron carrier + andilesin C. RXN-16092, no gene assigned. PMID 25216349.
- 2-Oxoglutarate + andilesin C + O2 -> CO2 + anditomin + Succinate + H2O. RXN-16093, no gene assigned. PMID 25216349.
- andilesin D + A(H2) -> an oxidized electron carrier + andilesin A. RXN-16088, no gene assigned. PMID 25216349.
- Acetyl-CoA + andilesin A -> CoA + acetyl-andilesin A. RXN-16090, no gene assigned. PMID 25216349.
- acetyl-andilesin A -> Acetate + andilesin B + H+. RXN-16091, no gene assigned. PMID 25216349.
- farnesyl-5,7-dihydroxy-4,6-dimethylphthalide + A(H2) + O2 -> an oxidized electron carrier + epoxyfarnesyl-5,7-dihydroxy-4,6-dimethylphthalide + H2O. RXN-16080, no gene assigned. PMID 25216349.
- epoxyfarnesyl-5,7-dihydroxy-4,6-dimethylphthalide -> preandiloid A. RXN-16083, no gene assigned. PMID 25216349.
- andiconin + NADPH + O2 + H+ -> andilesin D + NADP + H2O. RXN-16087, no gene assigned. PMID 25216349.
- 4,6-dihydroxy-2-(hydroxymethyl)-3,5-dimethylbenzoate + H+ -> 5,7-dihydroxy-4,6-dimethylphthalide + H2O. RXN-16074, no gene assigned. PMID 25216349.
- 5,7-dihydroxy-4,6-dimethylphthalide + Farnesyldiphosphate -> farnesyl-5,7-dihydroxy-4,6-dimethylphthalide + PPi. RXN-16078, no gene assigned. PMID 25216349.